# Biosynthesis of siderophore group nonribosomal peptides - Salmonella enterica subsp. enterica serovar Paratyphi A ATCC9150
KEGG pathway spt01053
Organism: Salmonella enterica subsp. enterica serovar Paratyphi A ATCC9150 (Prokaryotes > Bacteria > Enterobacteria > Salmonella)
The steps and any description are KEGG's general ones. This genome's genes are matched to them by orthology.
Class: Metabolism > Metabolism of terpenoids and polyketides

## Reactions
- Chorismate <=> Isochorismate (R01717, EC 5.4.4.2). Catalysed by isochorismate synthase: entC (SPA2139); menaquinone-specific isochorismate synthase: menF (SPA0553).
- Isochorismate => (2S,3S)-2,3-Dihydro-2,3-dihydroxybenzoate. Isochorismate + H2O <=> (2S,3S)-2,3-Dihydro-2,3-dihydroxybenzoate + Pyruvate (R03037, EC 3.3.2.1). Catalysed by bifunctional isochorismate lyase / aryl carrier protein: entB (SPA2137).
- (2S,3S)-2,3-Dihydro-2,3-dihydroxybenzoate => 2,3-Dihydroxybenzoate. (2S,3S)-2,3-Dihydro-2,3-dihydroxybenzoate + NAD+ <=> 2,3-Dihydroxybenzoate + NADH + H+ (R01505, EC 1.3.1.28). Catalysed by 2,3-dihydro-2,3-dihydroxybenzoate dehydrogenase: entA (SPA2136).
- 2,3-Dihydroxybenzoate => Enterochelin. 6 ATP + 3 2,3-Dihydroxybenzoate + 3 L-Serine <=> Enterochelin + 6 AMP + 6 Diphosphate (R07644, EC 6.3.2.14). Catalysed by bifunctional isochorismate lyase / aryl carrier protein: entB; enterobactin synthetase component D / holo-[acyl-carrier protein] synthase: entD (SPA2150); 2,3-dihydroxybenzoate---[aryl-carrier protein] ligase: entE (SPA2138); L-serine---[L-seryl-carrier protein] ligase: entF (SPA2146).

## Other genes on the map
- ybdB (SPA2135): conserved hypothetical protein [K24147]

## Compounds on the reference map, across all species
Citrate; 2,3-Dihydroxybenzoate; 3,4-Dihydroxybenzoate; Chorismate; Spermidine; Salicylate; Isochorismate; 3-Dehydroshikimate; (2S,3S)-2,3-Dihydro-2,3-dihydroxybenzoate; Enterochelin; Vibriobactin; Pyochelin; Yersiniabactin; Mycobactin S; Corynebactin; Myxochelin A; Myxochelin B; 3,4-Dihydroxybenzoyl-[aryl-carrier protein]; (3,4-Dihydroxybenzoyl)adenylate; N-Citryl-spermidine; N1-(3,4-Dihydroxybenzoyl)-N8-citryl spermidine; N8,N'8-Citryl-bis(spermidine); N1-(3,4-Dihydroxybenzoyl)-N8,N'8-citryl-bis(spermidine); Petrobactin

## Related pathways
- Phenylalanine, tyrosine and tryptophan biosynthesis
